Biosynthesis of vancomycin group antibiotics in Taylorella asinigenitalis 14/45
Subsystem of Path2Models BMID000000142579, a genome-scale metabolic model of Taylorella asinigenitalis 14/45. It holds 1 reaction and 1 gene.
The model assigns no subsystems; reactions are grouped by the KEGG pathway of their KEGG reaction, so a group may be only a fragment of its pathway. Arrows are two-way because the pipeline did not curate directions.

- H2O + dTDP-4-dehydro-6-deoxy-alpha-D-glucose ⇌ dTDP-alpha-D-glucose in the intracellular. dTDPglucose 4,6-hydro-lyase (EC 4.2.1.46), encoded by KUM_0969.